Folate Metabolism in Escherichia coli (genome 562.58371)
Subsystem of BiGGr 562_58371, a genome-scale metabolic model of Escherichia coli (genome 562.58371). It holds 7 reactions and 8 genes.
The model file names no subsystems; reactions are grouped by the subsystem or pathway that their identifiers have in BiGG, VMH, KEGG or MetaCyc, so a group may be only a fragment of its pathway.

reaction | equation | compartment | EC | gene rule | PMID
GCALDD: Glycolaldehyde dehydrogenase | (Z)-1,2-ethenediol + H2O + NAD(1-) => glycolate + 2 hydron + NADH(2-) | cytosol | 1.2.1.21 | EBJKCNLA_01519 | -
MTHFC_1: methenyltetrahydrofolate cyclohydrolase | H2O + (6R)-5,10-methenyltetrahydrofolate <=> (6R)-10-formyltetrahydrofolate(2-) + hydron | cytosol | 1.5.1.15, 3.5.4.9 | EBJKCNLA_02488 | -
FTHFD: formyltetrahydrofolate deformylase | (6R)-10-formyltetrahydrofolate(2-) + H2O => formate + hydron + (6S)-5,6,7,8-tetrahydrofolate(2-) | cytosol | 3.5.1.10 | EBJKCNLA_01740 | -
FTHFLi: formate-tetrahydrofolate ligase | ATP(4-) + formate + (6S)-5,6,7,8-tetrahydrofolate(2-) => (6R)-10-formyltetrahydrofolate(2-) + ADP(3-) + phosphate | cytosol | 6.3.4.3 | - | -
GLYCL: Glycine Cleavage System | glycine + NAD(1-) + (6S)-5,6,7,8-tetrahydrofolate(2-) => CO2 + (6R)-5,10-methylenetetrahydrofolate(2-) + NADH(2-) + ammonium | cytosol | 1.4.4.2, 1.8.1.4, 2.1.2.10 | EBJKCNLA_04793 and EBJKCNLA_04794 and EBJKCNLA_02910 and EBJKCNLA_04792 | -
MTHFD: methylenetetrahydrofolate dehydrogenase (NADP) | (6R)-5,10-methylenetetrahydrofolate(2-) + NADP(3-) <=> (6R)-5,10-methenyltetrahydrofolate + NADPH(4-) | cytosol | 1.5.1.5 | EBJKCNLA_02488 | -
THFAT: Aminomethyltransferase | H2O + (6R)-5,10-methenyltetrahydrofolate => (6S)-5-formyltetrahydrofolate(2-) + hydron | cytosol | 2.1.2.10 | EBJKCNLA_00233 | -

Genes: EBJKCNLA_01740, EBJKCNLA_04793, EBJKCNLA_04794, EBJKCNLA_02910, EBJKCNLA_04792, EBJKCNLA_02488, EBJKCNLA_01519, EBJKCNLA_00233